Reactions with no subsystem in an organism or community that the file does not name (part 42 of 85)
Subsystem of model_EMatrix_LB_no_low (opencobra/cobratoolbox), a genome-scale metabolic model of an organism or community that the file does not name. It holds 12155 reactions.

3834. tl_elo_b3388_1_rib1
   427 EF-G.GTP + 44 EF-Tu.GTP.ala1-tRNA + 5 EF-Tu.GTP.ala2-tRNA + 26 EF-Tu.GTP.arg1-tRNA + 21 EF-Tu.GTP.asn1-tRNA + 23 EF-Tu.GTP.asp1-tRNA + 19 EF-Tu.GTP.gln1-tRNA + 12 EF-Tu.GTP.gln2-tRNA + 34 EF-Tu.GTP.glu1-tRNA + 17 EF-Tu.GTP.gly1-tRNA + EF-Tu.GTP.glyT-tRNA + 2 EF-Tu.GTP.glyU-tRNA + EF-Tu.GTP.hisR-tRNA + 11 EF-Tu.GTP.ile1-tRNA + 15 EF-Tu.GTP.leu1-tRNA + 4 EF-Tu.GTP.leu2-tRNA + 2 EF-Tu.GTP.leuU-tRNA + 2 EF-Tu.GTP.leuW-tRNA + 28 EF-Tu.GTP.lys1-tRNA + 3 EF-Tu.GTP.met1-tRNA + 2 EF-Tu.GTP.phe1-tRNA + 21 EF-Tu.GTP.pro1-tRNA + 2 EF-Tu.GTP.pro2-tRNA + 6 EF-Tu.GTP.proL-tRNA + 10 EF-Tu.GTP.proM-tRNA + 7 EF-Tu.GTP.ser1-tRNA + 15 EF-Tu.GTP.ser2-tRNA + 5 EF-Tu.GTP.ser3-tRNA + 8 EF-Tu.GTP.serV-tRNA + 11 EF-Tu.GTP.thr1-tRNA + 13 EF-Tu.GTP.thr2-tRNA + 17 EF-Tu.GTP.thr3-tRNA + 3 EF-Tu.GTP.thrU-tRNA + 3 EF-Tu.GTP.trpT-tRNA + 7 EF-Tu.GTP.tyr1-tRNA + 14 EF-Tu.GTP.val1-tRNA + 5 EF-Tu.GTP.val2-tRNA + 8 EF-Tu.GTP.val3-tRNA + 2135 mg2 + rib_ini_b3388_1 -> rib_70_elo1_b3388_1_cplx

3835. tl_elo_b3388_1_rib2
   426 H2O + rib_70_elo1_b3388_1_cplx -> 426 EF-G.GDP + 426 EF-Tu.GDP + 44 ala1_tRNA + 5 ala2_tRNA + 26 arg1_tRNA + 21 asn1_tRNA + 23 asp1_tRNA + fmet_tRNA + 19 gln1_tRNA + 12 gln2_tRNA + 34 glu1_tRNA + 17 gly1_tRNA + glyT_tRNA + 2 glyU_tRNA + 852 H+ + hisR_tRNA + 11 ile1_tRNA + 15 leu1_tRNA + 4 leu2_tRNA + 2 leuU_tRNA + 2 leuW_tRNA + 27 lys1_tRNA + 3 met1_tRNA + 2135 mg2 + 2 phe1_tRNA + 852 Phosphate + 21 pro1_tRNA + 2 pro2_tRNA + 6 proL_tRNA + 10 proM_tRNA + rib_70_elo2_b3388_1_cplx + 7 ser1_tRNA + 15 ser2_tRNA + 5 ser3_tRNA + 8 serV_tRNA + 11 thr1_tRNA + 13 thr2_tRNA + 17 thr3_tRNA + 3 thrU_tRNA + 3 trpT_tRNA + 7 tyr1_tRNA + 14 val1_tRNA + 5 val2_tRNA + 8 val3_tRNA

3836. tl_elo_b3388_25_rib1
   10675 EF-G.GTP + 1100 EF-Tu.GTP.ala1-tRNA + 125 EF-Tu.GTP.ala2-tRNA + 650 EF-Tu.GTP.arg1-tRNA + 525 EF-Tu.GTP.asn1-tRNA + 575 EF-Tu.GTP.asp1-tRNA + 475 EF-Tu.GTP.gln1-tRNA + 300 EF-Tu.GTP.gln2-tRNA + 850 EF-Tu.GTP.glu1-tRNA + 425 EF-Tu.GTP.gly1-tRNA + 25 EF-Tu.GTP.glyT-tRNA + 50 EF-Tu.GTP.glyU-tRNA + 25 EF-Tu.GTP.hisR-tRNA + 275 EF-Tu.GTP.ile1-tRNA + 375 EF-Tu.GTP.leu1-tRNA + 100 EF-Tu.GTP.leu2-tRNA + 50 EF-Tu.GTP.leuU-tRNA + 50 EF-Tu.GTP.leuW-tRNA + 700 EF-Tu.GTP.lys1-tRNA + 75 EF-Tu.GTP.met1-tRNA + 50 EF-Tu.GTP.phe1-tRNA + 525 EF-Tu.GTP.pro1-tRNA + 50 EF-Tu.GTP.pro2-tRNA + 150 EF-Tu.GTP.proL-tRNA + 250 EF-Tu.GTP.proM-tRNA + 175 EF-Tu.GTP.ser1-tRNA + 375 EF-Tu.GTP.ser2-tRNA + 125 EF-Tu.GTP.ser3-tRNA + 200 EF-Tu.GTP.serV-tRNA + 275 EF-Tu.GTP.thr1-tRNA + 325 EF-Tu.GTP.thr2-tRNA + 425 EF-Tu.GTP.thr3-tRNA + 75 EF-Tu.GTP.thrU-tRNA + 75 EF-Tu.GTP.trpT-tRNA + 175 EF-Tu.GTP.tyr1-tRNA + 350 EF-Tu.GTP.val1-tRNA + 125 EF-Tu.GTP.val2-tRNA + 200 EF-Tu.GTP.val3-tRNA + 53375 mg2 + rib_ini_b3388_25 -> rib_70_elo1_b3388_25_cplx

3837. tl_elo_b3388_25_rib2
   10650 H2O + rib_70_elo1_b3388_25_cplx -> 10650 EF-G.GDP + 10650 EF-Tu.GDP + 1100 ala1_tRNA + 125 ala2_tRNA + 650 arg1_tRNA + 525 asn1_tRNA + 575 asp1_tRNA + 25 fmet_tRNA + 475 gln1_tRNA + 300 gln2_tRNA + 850 glu1_tRNA + 425 gly1_tRNA + 25 glyT_tRNA + 50 glyU_tRNA + 21300 H+ + 25 hisR_tRNA + 275 ile1_tRNA + 375 leu1_tRNA + 100 leu2_tRNA + 50 leuU_tRNA + 50 leuW_tRNA + 675 lys1_tRNA + 75 met1_tRNA + 53375 mg2 + 50 phe1_tRNA + 21300 Phosphate + 525 pro1_tRNA + 50 pro2_tRNA + 150 proL_tRNA + 250 proM_tRNA + rib_70_elo2_b3388_25_cplx + 175 ser1_tRNA + 375 ser2_tRNA + 125 ser3_tRNA + 200 serV_tRNA + 275 thr1_tRNA + 325 thr2_tRNA + 425 thr3_tRNA + 75 thrU_tRNA + 75 trpT_tRNA + 175 tyr1_tRNA + 350 val1_tRNA + 125 val2_tRNA + 200 val3_tRNA

3838. tl_elo_b3389_10_rib1
   3610 EF-G.GTP + 330 EF-Tu.GTP.ala1-tRNA + 60 EF-Tu.GTP.ala2-tRNA + 170 EF-Tu.GTP.arg1-tRNA + 10 EF-Tu.GTP.argW-tRNA + 20 EF-Tu.GTP.argX-tRNA + 110 EF-Tu.GTP.asn1-tRNA + 150 EF-Tu.GTP.asp1-tRNA + 50 EF-Tu.GTP.cysT-tRNA + 80 EF-Tu.GTP.gln1-tRNA + 40 EF-Tu.GTP.gln2-tRNA + 240 EF-Tu.GTP.glu1-tRNA + 250 EF-Tu.GTP.gly1-tRNA + 20 EF-Tu.GTP.glyT-tRNA + 70 EF-Tu.GTP.glyU-tRNA + 70 EF-Tu.GTP.hisR-tRNA + 150 EF-Tu.GTP.ile1-tRNA + 10 EF-Tu.GTP.ile2-tRNA + 170 EF-Tu.GTP.leu1-tRNA + 60 EF-Tu.GTP.leu2-tRNA + 160 EF-Tu.GTP.leuU-tRNA + 100 EF-Tu.GTP.leuZ-tRNA + 130 EF-Tu.GTP.lys1-tRNA + 90 EF-Tu.GTP.met1-tRNA + 100 EF-Tu.GTP.phe1-tRNA + 90 EF-Tu.GTP.pro1-tRNA + 30 EF-Tu.GTP.pro2-tRNA + 20 EF-Tu.GTP.proL-tRNA + 20 EF-Tu.GTP.proM-tRNA + 30 EF-Tu.GTP.ser1-tRNA + 20 EF-Tu.GTP.ser2-tRNA + 50 EF-Tu.GTP.ser3-tRNA + 30 EF-Tu.GTP.serT-tRNA + 70 EF-Tu.GTP.serV-tRNA + 80 EF-Tu.GTP.thr1-tRNA + 30 EF-Tu.GTP.thr2-tRNA + 70 EF-Tu.GTP.thr3-tRNA + 20 EF-Tu.GTP.trpT-tRNA + 90 EF-Tu.GTP.tyr1-tRNA + 90 EF-Tu.GTP.val1-tRNA + 150 EF-Tu.GTP.val2-tRNA + 80 EF-Tu.GTP.val3-tRNA + 18050 mg2 + rib_ini_b3389_10 -> rib_70_elo1_b3389_10_cplx

3839. tl_elo_b3389_10_rib2
   3600 H2O + rib_70_elo1_b3389_10_cplx -> 3600 EF-G.GDP + 3600 EF-Tu.GDP + 320 ala1_tRNA + 60 ala2_tRNA + 170 arg1_tRNA + 10 argW_tRNA + 20 argX_tRNA + 110 asn1_tRNA + 150 asp1_tRNA + 50 cysT_tRNA + 10 fmet_tRNA + 80 gln1_tRNA + 40 gln2_tRNA + 240 glu1_tRNA + 250 gly1_tRNA + 20 glyT_tRNA + 70 glyU_tRNA + 7200 H+ + 70 hisR_tRNA + 150 ile1_tRNA + 10 ile2_tRNA + 170 leu1_tRNA + 60 leu2_tRNA + 160 leuU_tRNA + 100 leuZ_tRNA + 130 lys1_tRNA + 90 met1_tRNA + 18050 mg2 + 100 phe1_tRNA + 7200 Phosphate + 90 pro1_tRNA + 30 pro2_tRNA + 20 proL_tRNA + 20 proM_tRNA + rib_70_elo2_b3389_10_cplx + 30 ser1_tRNA + 20 ser2_tRNA + 50 ser3_tRNA + 30 serT_tRNA + 70 serV_tRNA + 80 thr1_tRNA + 30 thr2_tRNA + 70 thr3_tRNA + 20 trpT_tRNA + 90 tyr1_tRNA + 90 val1_tRNA + 150 val2_tRNA + 80 val3_tRNA

3840. tl_elo_b3389_1_rib1
   361 EF-G.GTP + 33 EF-Tu.GTP.ala1-tRNA + 6 EF-Tu.GTP.ala2-tRNA + 17 EF-Tu.GTP.arg1-tRNA + EF-Tu.GTP.argW-tRNA + 2 EF-Tu.GTP.argX-tRNA + 11 EF-Tu.GTP.asn1-tRNA + 15 EF-Tu.GTP.asp1-tRNA + 5 EF-Tu.GTP.cysT-tRNA + 8 EF-Tu.GTP.gln1-tRNA + 4 EF-Tu.GTP.gln2-tRNA + 24 EF-Tu.GTP.glu1-tRNA + 25 EF-Tu.GTP.gly1-tRNA + 2 EF-Tu.GTP.glyT-tRNA + 7 EF-Tu.GTP.glyU-tRNA + 7 EF-Tu.GTP.hisR-tRNA + 15 EF-Tu.GTP.ile1-tRNA + EF-Tu.GTP.ile2-tRNA + 17 EF-Tu.GTP.leu1-tRNA + 6 EF-Tu.GTP.leu2-tRNA + 16 EF-Tu.GTP.leuU-tRNA + 10 EF-Tu.GTP.leuZ-tRNA + 13 EF-Tu.GTP.lys1-tRNA + 9 EF-Tu.GTP.met1-tRNA + 10 EF-Tu.GTP.phe1-tRNA + 9 EF-Tu.GTP.pro1-tRNA + 3 EF-Tu.GTP.pro2-tRNA + 2 EF-Tu.GTP.proL-tRNA + 2 EF-Tu.GTP.proM-tRNA + 3 EF-Tu.GTP.ser1-tRNA + 2 EF-Tu.GTP.ser2-tRNA + 5 EF-Tu.GTP.ser3-tRNA + 3 EF-Tu.GTP.serT-tRNA + 7 EF-Tu.GTP.serV-tRNA + 8 EF-Tu.GTP.thr1-tRNA + 3 EF-Tu.GTP.thr2-tRNA + 7 EF-Tu.GTP.thr3-tRNA + 2 EF-Tu.GTP.trpT-tRNA + 9 EF-Tu.GTP.tyr1-tRNA + 9 EF-Tu.GTP.val1-tRNA + 15 EF-Tu.GTP.val2-tRNA + 8 EF-Tu.GTP.val3-tRNA + 1805 mg2 + rib_ini_b3389_1 -> rib_70_elo1_b3389_1_cplx

3841. tl_elo_b3389_1_rib2
   360 H2O + rib_70_elo1_b3389_1_cplx -> 360 EF-G.GDP + 360 EF-Tu.GDP + 32 ala1_tRNA + 6 ala2_tRNA + 17 arg1_tRNA + argW_tRNA + 2 argX_tRNA + 11 asn1_tRNA + 15 asp1_tRNA + 5 cysT_tRNA + fmet_tRNA + 8 gln1_tRNA + 4 gln2_tRNA + 24 glu1_tRNA + 25 gly1_tRNA + 2 glyT_tRNA + 7 glyU_tRNA + 720 H+ + 7 hisR_tRNA + 15 ile1_tRNA + ile2_tRNA + 17 leu1_tRNA + 6 leu2_tRNA + 16 leuU_tRNA + 10 leuZ_tRNA + 13 lys1_tRNA + 9 met1_tRNA + 1805 mg2 + 10 phe1_tRNA + 720 Phosphate + 9 pro1_tRNA + 3 pro2_tRNA + 2 proL_tRNA + 2 proM_tRNA + rib_70_elo2_b3389_1_cplx + 3 ser1_tRNA + 2 ser2_tRNA + 5 ser3_tRNA + 3 serT_tRNA + 7 serV_tRNA + 8 thr1_tRNA + 3 thr2_tRNA + 7 thr3_tRNA + 2 trpT_tRNA + 9 tyr1_tRNA + 9 val1_tRNA + 15 val2_tRNA + 8 val3_tRNA

3842. tl_elo_b3389_21_rib1
   7581 EF-G.GTP + 693 EF-Tu.GTP.ala1-tRNA + 126 EF-Tu.GTP.ala2-tRNA + 357 EF-Tu.GTP.arg1-tRNA + 21 EF-Tu.GTP.argW-tRNA + 42 EF-Tu.GTP.argX-tRNA + 231 EF-Tu.GTP.asn1-tRNA + 315 EF-Tu.GTP.asp1-tRNA + 105 EF-Tu.GTP.cysT-tRNA + 168 EF-Tu.GTP.gln1-tRNA + 84 EF-Tu.GTP.gln2-tRNA + 504 EF-Tu.GTP.glu1-tRNA + 525 EF-Tu.GTP.gly1-tRNA + 42 EF-Tu.GTP.glyT-tRNA + 147 EF-Tu.GTP.glyU-tRNA + 147 EF-Tu.GTP.hisR-tRNA + 315 EF-Tu.GTP.ile1-tRNA + 21 EF-Tu.GTP.ile2-tRNA + 357 EF-Tu.GTP.leu1-tRNA + 126 EF-Tu.GTP.leu2-tRNA + 336 EF-Tu.GTP.leuU-tRNA + 210 EF-Tu.GTP.leuZ-tRNA + 273 EF-Tu.GTP.lys1-tRNA + 189 EF-Tu.GTP.met1-tRNA + 210 EF-Tu.GTP.phe1-tRNA + 189 EF-Tu.GTP.pro1-tRNA + 63 EF-Tu.GTP.pro2-tRNA + 42 EF-Tu.GTP.proL-tRNA + 42 EF-Tu.GTP.proM-tRNA + 63 EF-Tu.GTP.ser1-tRNA + 42 EF-Tu.GTP.ser2-tRNA + 105 EF-Tu.GTP.ser3-tRNA + 63 EF-Tu.GTP.serT-tRNA + 147 EF-Tu.GTP.serV-tRNA + 168 EF-Tu.GTP.thr1-tRNA + 63 EF-Tu.GTP.thr2-tRNA + 147 EF-Tu.GTP.thr3-tRNA + 42 EF-Tu.GTP.trpT-tRNA + 189 EF-Tu.GTP.tyr1-tRNA + 189 EF-Tu.GTP.val1-tRNA + 315 EF-Tu.GTP.val2-tRNA + 168 EF-Tu.GTP.val3-tRNA + 37905 mg2 + rib_ini_b3389_21 -> rib_70_elo1_b3389_21_cplx

3843. tl_elo_b3389_21_rib2
   7560 H2O + rib_70_elo1_b3389_21_cplx -> 7560 EF-G.GDP + 7560 EF-Tu.GDP + 672 ala1_tRNA + 126 ala2_tRNA + 357 arg1_tRNA + 21 argW_tRNA + 42 argX_tRNA + 231 asn1_tRNA + 315 asp1_tRNA + 105 cysT_tRNA + 21 fmet_tRNA + 168 gln1_tRNA + 84 gln2_tRNA + 504 glu1_tRNA + 525 gly1_tRNA + 42 glyT_tRNA + 147 glyU_tRNA + 15120 H+ + 147 hisR_tRNA + 315 ile1_tRNA + 21 ile2_tRNA + 357 leu1_tRNA + 126 leu2_tRNA + 336 leuU_tRNA + 210 leuZ_tRNA + 273 lys1_tRNA + 189 met1_tRNA + 37905 mg2 + 210 phe1_tRNA + 15120 Phosphate + 189 pro1_tRNA + 63 pro2_tRNA + 42 proL_tRNA + 42 proM_tRNA + rib_70_elo2_b3389_21_cplx + 63 ser1_tRNA + 42 ser2_tRNA + 105 ser3_tRNA + 63 serT_tRNA + 147 serV_tRNA + 168 thr1_tRNA + 63 thr2_tRNA + 147 thr3_tRNA + 42 trpT_tRNA + 189 tyr1_tRNA + 189 val1_tRNA + 315 val2_tRNA + 168 val3_tRNA

3844. tl_elo_b3390_10_rib1
   1720 EF-G.GTP + 90 EF-Tu.GTP.ala1-tRNA + 30 EF-Tu.GTP.ala2-tRNA + 150 EF-Tu.GTP.arg1-tRNA + 80 EF-Tu.GTP.asn1-tRNA + 90 EF-Tu.GTP.asp1-tRNA + 40 EF-Tu.GTP.gln1-tRNA + 50 EF-Tu.GTP.gln2-tRNA + 210 EF-Tu.GTP.glu1-tRNA + 90 EF-Tu.GTP.gly1-tRNA + 20 EF-Tu.GTP.glyT-tRNA + 20 EF-Tu.GTP.glyU-tRNA + 20 EF-Tu.GTP.hisR-tRNA + 100 EF-Tu.GTP.ile1-tRNA + 60 EF-Tu.GTP.leu1-tRNA + 30 EF-Tu.GTP.leu2-tRNA + 40 EF-Tu.GTP.leuU-tRNA + 20 EF-Tu.GTP.leuZ-tRNA + 100 EF-Tu.GTP.lys1-tRNA + 30 EF-Tu.GTP.met1-tRNA + 40 EF-Tu.GTP.phe1-tRNA + 40 EF-Tu.GTP.pro1-tRNA + 10 EF-Tu.GTP.pro2-tRNA + 30 EF-Tu.GTP.ser1-tRNA + 10 EF-Tu.GTP.ser2-tRNA + 30 EF-Tu.GTP.serV-tRNA + 40 EF-Tu.GTP.thr1-tRNA + 30 EF-Tu.GTP.thr2-tRNA + 30 EF-Tu.GTP.thr3-tRNA + 10 EF-Tu.GTP.thrU-tRNA + 10 EF-Tu.GTP.trpT-tRNA + 30 EF-Tu.GTP.tyr1-tRNA + 50 EF-Tu.GTP.val1-tRNA + 20 EF-Tu.GTP.val2-tRNA + 70 EF-Tu.GTP.val3-tRNA + 8600 mg2 + rib_ini_b3390_10 -> rib_70_elo1_b3390_10_cplx

3845. tl_elo_b3390_10_rib2
   1710 H2O + rib_70_elo1_b3390_10_cplx -> 1710 EF-G.GDP + 1710 EF-Tu.GDP + 90 ala1_tRNA + 30 ala2_tRNA + 150 arg1_tRNA + 70 asn1_tRNA + 90 asp1_tRNA + 10 fmet_tRNA + 40 gln1_tRNA + 50 gln2_tRNA + 210 glu1_tRNA + 90 gly1_tRNA + 20 glyT_tRNA + 20 glyU_tRNA + 3420 H+ + 20 hisR_tRNA + 100 ile1_tRNA + 60 leu1_tRNA + 30 leu2_tRNA + 40 leuU_tRNA + 20 leuZ_tRNA + 100 lys1_tRNA + 30 met1_tRNA + 8600 mg2 + 40 phe1_tRNA + 3420 Phosphate + 40 pro1_tRNA + 10 pro2_tRNA + rib_70_elo2_b3390_10_cplx + 30 ser1_tRNA + 10 ser2_tRNA + 30 serV_tRNA + 40 thr1_tRNA + 30 thr2_tRNA + 30 thr3_tRNA + 10 thrU_tRNA + 10 trpT_tRNA + 30 tyr1_tRNA + 50 val1_tRNA + 20 val2_tRNA + 70 val3_tRNA

3846. tl_elo_b3390_1_rib1
   172 EF-G.GTP + 9 EF-Tu.GTP.ala1-tRNA + 3 EF-Tu.GTP.ala2-tRNA + 15 EF-Tu.GTP.arg1-tRNA + 8 EF-Tu.GTP.asn1-tRNA + 9 EF-Tu.GTP.asp1-tRNA + 4 EF-Tu.GTP.gln1-tRNA + 5 EF-Tu.GTP.gln2-tRNA + 21 EF-Tu.GTP.glu1-tRNA + 9 EF-Tu.GTP.gly1-tRNA + 2 EF-Tu.GTP.glyT-tRNA + 2 EF-Tu.GTP.glyU-tRNA + 2 EF-Tu.GTP.hisR-tRNA + 10 EF-Tu.GTP.ile1-tRNA + 6 EF-Tu.GTP.leu1-tRNA + 3 EF-Tu.GTP.leu2-tRNA + 4 EF-Tu.GTP.leuU-tRNA + 2 EF-Tu.GTP.leuZ-tRNA + 10 EF-Tu.GTP.lys1-tRNA + 3 EF-Tu.GTP.met1-tRNA + 4 EF-Tu.GTP.phe1-tRNA + 4 EF-Tu.GTP.pro1-tRNA + EF-Tu.GTP.pro2-tRNA + 3 EF-Tu.GTP.ser1-tRNA + EF-Tu.GTP.ser2-tRNA + 3 EF-Tu.GTP.serV-tRNA + 4 EF-Tu.GTP.thr1-tRNA + 3 EF-Tu.GTP.thr2-tRNA + 3 EF-Tu.GTP.thr3-tRNA + EF-Tu.GTP.thrU-tRNA + EF-Tu.GTP.trpT-tRNA + 3 EF-Tu.GTP.tyr1-tRNA + 5 EF-Tu.GTP.val1-tRNA + 2 EF-Tu.GTP.val2-tRNA + 7 EF-Tu.GTP.val3-tRNA + 860 mg2 + rib_ini_b3390_1 -> rib_70_elo1_b3390_1_cplx

3847. tl_elo_b3390_1_rib2
   171 H2O + rib_70_elo1_b3390_1_cplx -> 171 EF-G.GDP + 171 EF-Tu.GDP + 9 ala1_tRNA + 3 ala2_tRNA + 15 arg1_tRNA + 7 asn1_tRNA + 9 asp1_tRNA + fmet_tRNA + 4 gln1_tRNA + 5 gln2_tRNA + 21 glu1_tRNA + 9 gly1_tRNA + 2 glyT_tRNA + 2 glyU_tRNA + 342 H+ + 2 hisR_tRNA + 10 ile1_tRNA + 6 leu1_tRNA + 3 leu2_tRNA + 4 leuU_tRNA + 2 leuZ_tRNA + 10 lys1_tRNA + 3 met1_tRNA + 860 mg2 + 4 phe1_tRNA + 342 Phosphate + 4 pro1_tRNA + pro2_tRNA + rib_70_elo2_b3390_1_cplx + 3 ser1_tRNA + ser2_tRNA + 3 serV_tRNA + 4 thr1_tRNA + 3 thr2_tRNA + 3 thr3_tRNA + thrU_tRNA + trpT_tRNA + 3 tyr1_tRNA + 5 val1_tRNA + 2 val2_tRNA + 7 val3_tRNA

3848. tl_elo_b3390_5_rib1
   860 EF-G.GTP + 45 EF-Tu.GTP.ala1-tRNA + 15 EF-Tu.GTP.ala2-tRNA + 75 EF-Tu.GTP.arg1-tRNA + 40 EF-Tu.GTP.asn1-tRNA + 45 EF-Tu.GTP.asp1-tRNA + 20 EF-Tu.GTP.gln1-tRNA + 25 EF-Tu.GTP.gln2-tRNA + 105 EF-Tu.GTP.glu1-tRNA + 45 EF-Tu.GTP.gly1-tRNA + 10 EF-Tu.GTP.glyT-tRNA + 10 EF-Tu.GTP.glyU-tRNA + 10 EF-Tu.GTP.hisR-tRNA + 50 EF-Tu.GTP.ile1-tRNA + 30 EF-Tu.GTP.leu1-tRNA + 15 EF-Tu.GTP.leu2-tRNA + 20 EF-Tu.GTP.leuU-tRNA + 10 EF-Tu.GTP.leuZ-tRNA + 50 EF-Tu.GTP.lys1-tRNA + 15 EF-Tu.GTP.met1-tRNA + 20 EF-Tu.GTP.phe1-tRNA + 20 EF-Tu.GTP.pro1-tRNA + 5 EF-Tu.GTP.pro2-tRNA + 15 EF-Tu.GTP.ser1-tRNA + 5 EF-Tu.GTP.ser2-tRNA + 15 EF-Tu.GTP.serV-tRNA + 20 EF-Tu.GTP.thr1-tRNA + 15 EF-Tu.GTP.thr2-tRNA + 15 EF-Tu.GTP.thr3-tRNA + 5 EF-Tu.GTP.thrU-tRNA + 5 EF-Tu.GTP.trpT-tRNA + 15 EF-Tu.GTP.tyr1-tRNA + 25 EF-Tu.GTP.val1-tRNA + 10 EF-Tu.GTP.val2-tRNA + 35 EF-Tu.GTP.val3-tRNA + 4300 mg2 + rib_ini_b3390_5 -> rib_70_elo1_b3390_5_cplx

3849. tl_elo_b3390_5_rib2
   855 H2O + rib_70_elo1_b3390_5_cplx -> 855 EF-G.GDP + 855 EF-Tu.GDP + 45 ala1_tRNA + 15 ala2_tRNA + 75 arg1_tRNA + 35 asn1_tRNA + 45 asp1_tRNA + 5 fmet_tRNA + 20 gln1_tRNA + 25 gln2_tRNA + 105 glu1_tRNA + 45 gly1_tRNA + 10 glyT_tRNA + 10 glyU_tRNA + 1710 H+ + 10 hisR_tRNA + 50 ile1_tRNA + 30 leu1_tRNA + 15 leu2_tRNA + 20 leuU_tRNA + 10 leuZ_tRNA + 50 lys1_tRNA + 15 met1_tRNA + 4300 mg2 + 20 phe1_tRNA + 1710 Phosphate + 20 pro1_tRNA + 5 pro2_tRNA + rib_70_elo2_b3390_5_cplx + 15 ser1_tRNA + 5 ser2_tRNA + 15 serV_tRNA + 20 thr1_tRNA + 15 thr2_tRNA + 15 thr3_tRNA + 5 thrU_tRNA + 5 trpT_tRNA + 15 tyr1_tRNA + 25 val1_tRNA + 10 val2_tRNA + 35 val3_tRNA

3850. tl_elo_b3406_1_rib1
   157 EF-G.GTP + 7 EF-Tu.GTP.ala1-tRNA + 3 EF-Tu.GTP.ala2-tRNA + 12 EF-Tu.GTP.arg1-tRNA + EF-Tu.GTP.argX-tRNA + 7 EF-Tu.GTP.asn1-tRNA + 10 EF-Tu.GTP.asp1-tRNA + EF-Tu.GTP.cysT-tRNA + 3 EF-Tu.GTP.gln1-tRNA + EF-Tu.GTP.gln2-tRNA + 16 EF-Tu.GTP.glu1-tRNA + 7 EF-Tu.GTP.gly1-tRNA + 2 EF-Tu.GTP.glyU-tRNA + EF-Tu.GTP.hisR-tRNA + 8 EF-Tu.GTP.ile1-tRNA + 6 EF-Tu.GTP.leu1-tRNA + EF-Tu.GTP.leu2-tRNA + 5 EF-Tu.GTP.leuU-tRNA + 14 EF-Tu.GTP.lys1-tRNA + EF-Tu.GTP.met1-tRNA + 4 EF-Tu.GTP.phe1-tRNA + 3 EF-Tu.GTP.pro1-tRNA + 2 EF-Tu.GTP.pro2-tRNA + EF-Tu.GTP.proL-tRNA + 2 EF-Tu.GTP.ser1-tRNA + EF-Tu.GTP.ser2-tRNA + 3 EF-Tu.GTP.serV-tRNA + 3 EF-Tu.GTP.thr1-tRNA + 2 EF-Tu.GTP.thr2-tRNA + EF-Tu.GTP.thr3-tRNA + EF-Tu.GTP.thrU-tRNA + 4 EF-Tu.GTP.trpT-tRNA + 10 EF-Tu.GTP.tyr1-tRNA + 7 EF-Tu.GTP.val1-tRNA + 5 EF-Tu.GTP.val2-tRNA + 2 EF-Tu.GTP.val3-tRNA + 785 mg2 + rib_ini_b3406_1 -> rib_70_elo1_b3406_1_cplx

3851. tl_elo_b3406_1_rib2
   156 H2O + rib_70_elo1_b3406_1_cplx -> 156 EF-G.GDP + 156 EF-Tu.GDP + 7 ala1_tRNA + 3 ala2_tRNA + 12 arg1_tRNA + argX_tRNA + 7 asn1_tRNA + 10 asp1_tRNA + cysT_tRNA + fmet_tRNA + 3 gln1_tRNA + gln2_tRNA + 16 glu1_tRNA + 7 gly1_tRNA + 2 glyU_tRNA + 312 H+ + hisR_tRNA + 8 ile1_tRNA + 6 leu1_tRNA + leu2_tRNA + 5 leuU_tRNA + 14 lys1_tRNA + met1_tRNA + 785 mg2 + 4 phe1_tRNA + 312 Phosphate + 2 pro1_tRNA + 2 pro2_tRNA + proL_tRNA + rib_70_elo2_b3406_1_cplx + 2 ser1_tRNA + ser2_tRNA + 3 serV_tRNA + 3 thr1_tRNA + 2 thr2_tRNA + thr3_tRNA + thrU_tRNA + 4 trpT_tRNA + 10 tyr1_tRNA + 7 val1_tRNA + 5 val2_tRNA + 2 val3_tRNA

3852. tl_elo_b3406_4_rib1
   628 EF-G.GTP + 28 EF-Tu.GTP.ala1-tRNA + 12 EF-Tu.GTP.ala2-tRNA + 48 EF-Tu.GTP.arg1-tRNA + 4 EF-Tu.GTP.argX-tRNA + 28 EF-Tu.GTP.asn1-tRNA + 40 EF-Tu.GTP.asp1-tRNA + 4 EF-Tu.GTP.cysT-tRNA + 12 EF-Tu.GTP.gln1-tRNA + 4 EF-Tu.GTP.gln2-tRNA + 64 EF-Tu.GTP.glu1-tRNA + 28 EF-Tu.GTP.gly1-tRNA + 8 EF-Tu.GTP.glyU-tRNA + 4 EF-Tu.GTP.hisR-tRNA + 32 EF-Tu.GTP.ile1-tRNA + 24 EF-Tu.GTP.leu1-tRNA + 4 EF-Tu.GTP.leu2-tRNA + 20 EF-Tu.GTP.leuU-tRNA + 56 EF-Tu.GTP.lys1-tRNA + 4 EF-Tu.GTP.met1-tRNA + 16 EF-Tu.GTP.phe1-tRNA + 12 EF-Tu.GTP.pro1-tRNA + 8 EF-Tu.GTP.pro2-tRNA + 4 EF-Tu.GTP.proL-tRNA + 8 EF-Tu.GTP.ser1-tRNA + 4 EF-Tu.GTP.ser2-tRNA + 12 EF-Tu.GTP.serV-tRNA + 12 EF-Tu.GTP.thr1-tRNA + 8 EF-Tu.GTP.thr2-tRNA + 4 EF-Tu.GTP.thr3-tRNA + 4 EF-Tu.GTP.thrU-tRNA + 16 EF-Tu.GTP.trpT-tRNA + 40 EF-Tu.GTP.tyr1-tRNA + 28 EF-Tu.GTP.val1-tRNA + 20 EF-Tu.GTP.val2-tRNA + 8 EF-Tu.GTP.val3-tRNA + 3140 mg2 + rib_ini_b3406_4 -> rib_70_elo1_b3406_4_cplx

3853. tl_elo_b3406_4_rib2
   624 H2O + rib_70_elo1_b3406_4_cplx -> 624 EF-G.GDP + 624 EF-Tu.GDP + 28 ala1_tRNA + 12 ala2_tRNA + 48 arg1_tRNA + 4 argX_tRNA + 28 asn1_tRNA + 40 asp1_tRNA + 4 cysT_tRNA + 4 fmet_tRNA + 12 gln1_tRNA + 4 gln2_tRNA + 64 glu1_tRNA + 28 gly1_tRNA + 8 glyU_tRNA + 1248 H+ + 4 hisR_tRNA + 32 ile1_tRNA + 24 leu1_tRNA + 4 leu2_tRNA + 20 leuU_tRNA + 56 lys1_tRNA + 4 met1_tRNA + 3140 mg2 + 16 phe1_tRNA + 1248 Phosphate + 8 pro1_tRNA + 8 pro2_tRNA + 4 proL_tRNA + rib_70_elo2_b3406_4_cplx + 8 ser1_tRNA + 4 ser2_tRNA + 12 serV_tRNA + 12 thr1_tRNA + 8 thr2_tRNA + 4 thr3_tRNA + 4 thrU_tRNA + 16 trpT_tRNA + 40 tyr1_tRNA + 28 val1_tRNA + 20 val2_tRNA + 8 val3_tRNA

3854. tl_elo_b3406_9_rib1
   1413 EF-G.GTP + 63 EF-Tu.GTP.ala1-tRNA + 27 EF-Tu.GTP.ala2-tRNA + 108 EF-Tu.GTP.arg1-tRNA + 9 EF-Tu.GTP.argX-tRNA + 63 EF-Tu.GTP.asn1-tRNA + 90 EF-Tu.GTP.asp1-tRNA + 9 EF-Tu.GTP.cysT-tRNA + 27 EF-Tu.GTP.gln1-tRNA + 9 EF-Tu.GTP.gln2-tRNA + 144 EF-Tu.GTP.glu1-tRNA + 63 EF-Tu.GTP.gly1-tRNA + 18 EF-Tu.GTP.glyU-tRNA + 9 EF-Tu.GTP.hisR-tRNA + 72 EF-Tu.GTP.ile1-tRNA + 54 EF-Tu.GTP.leu1-tRNA + 9 EF-Tu.GTP.leu2-tRNA + 45 EF-Tu.GTP.leuU-tRNA + 126 EF-Tu.GTP.lys1-tRNA + 9 EF-Tu.GTP.met1-tRNA + 36 EF-Tu.GTP.phe1-tRNA + 27 EF-Tu.GTP.pro1-tRNA + 18 EF-Tu.GTP.pro2-tRNA + 9 EF-Tu.GTP.proL-tRNA + 18 EF-Tu.GTP.ser1-tRNA + 9 EF-Tu.GTP.ser2-tRNA + 27 EF-Tu.GTP.serV-tRNA + 27 EF-Tu.GTP.thr1-tRNA + 18 EF-Tu.GTP.thr2-tRNA + 9 EF-Tu.GTP.thr3-tRNA + 9 EF-Tu.GTP.thrU-tRNA + 36 EF-Tu.GTP.trpT-tRNA + 90 EF-Tu.GTP.tyr1-tRNA + 63 EF-Tu.GTP.val1-tRNA + 45 EF-Tu.GTP.val2-tRNA + 18 EF-Tu.GTP.val3-tRNA + 7065 mg2 + rib_ini_b3406_9 -> rib_70_elo1_b3406_9_cplx

3855. tl_elo_b3406_9_rib2